One subsystem of C_beijerinckii_791 (DriesClose/Validation-PaRMMoSaHN), a genome-scale metabolic model of an organism or community that the file does not name: 8 reactions and 4 genes.

1. ATP:D-glucose 6-phosphotransferase, EC 2.7.1.1, 2.7.1.2
   D-Glucose + ATP => H+ + ADP + D-glucose-6-phosphate  (cytosol)
   Genes: HFBJIN_24080 or HFBJIN_24985
   KEGG R00299; MetaNetX MNXR100612

2. alpha-D-Glucose 1-phosphate 1,6-phosphomutase, EC 5.4.2.2, 2.7.5.1
   Glucose-1-phosphate <=> D-glucose-6-phosphate  (cytosol)
   Genes: HFBJIN_05355
   KEGG R08639; MetaNetX MNXR102548

3. D-Ribose 1,5-phosphomutase, EC 5.4.2.7, 2.7.5.6
   Ribose 1-phosphate <=> ribose-5-phosphate  (cytosol)
   Genes: HFBJIN_05355 or HFBJIN_16230
   MetaNetX MNXR106810

4. ATP:beta-D-glucose 6-phosphotransferase, EC 2.7.1.1, 2.7.1.2
   beta-D-Glucose + ATP => H+ + ADP + beta-D-Glucose 6-phosphate  (cytosol)
   Genes: HFBJIN_24080 or HFBJIN_24985
   KEGG R01600; MetaNetX MNXR107081

5. alpha-D-glucose 1,6-phosphomutase, EC 5.4.2.2, 2.7.5.1
   Glucose-1-phosphate <=> beta-D-Glucose 6-phosphate  (cytosol)
   Genes: HFBJIN_05355

6. alpha-D-Hexose 1-phosphate 1,6-phosphomutase, EC 5.4.2.2, 2.7.5.1
   alpha-D-Hexose 1-phosphate <=> alpha-D-Hexose 6-phosphate  (cytosol)
   Genes: HFBJIN_05355
   KEGG R03319; MetaNetX MNXR108091

7. D-Ribose 1,5-phosphomutase, EC 5.4.2.7, 2.7.5.6
   Ribose 1-phosphate <=> alpha-D-Ribose 5-phosphate  (cytosol)
   Genes: HFBJIN_05355 or HFBJIN_16230

8. ATP:alpha-D-glucose 6-phosphotransferase, EC 2.7.1.1, 2.7.1.2
   ATP + ALPHA-D-GLUCOSE => H+ + ADP + 6-O-phosphonato-alpha-D-glucopyranose  (cytosol)
   Genes: HFBJIN_24080 or HFBJIN_24985

Genes: HFBJIN_24080, HFBJIN_24985, HFBJIN_05355, HFBJIN_16230

Subsystem: GDP-glucose biosynthesis